fatty acid biosynthesis initiation I in an organism or community that the file does not name
Subsystem of LPlantarum (Anna-cell/mimeco), a genome-scale metabolic model of an organism or community that the file does not name. It holds 12 reactions and 7 genes.

- Acetyl-CoA + carboxybiotin → Malonyl-CoA + BIOT in the cytosol. Acetyl-CoA carbon-dioxide ligase (EC 2.1.3.15), encoded by (WP_003640417.1 or WP_003640918.1) and WP_003640418.1.
- Malonyl-CoA + ACP → CoA + Malonyl-acyl-carrierprotein- in the cytosol. Malonyl-CoA:[acyl-carrier-protein] S-malonyltransferase (EC 2.3.1.86), encoded by WP_003640707.1.
- H+ + Octanoyl-ACP + Malonyl-acyl-carrierprotein- → CO2 + 3-oxodecanoyl-acp + ACP in the cytosol. Octanoyl-[acyl-carrier protein]:malonyl-[acyl-carrier-protein] C-acyltransferase (decarboxylating) (EC 2.3.1.179, 2.3.1.41), encoded by WP_003640409.1 or WP_003640707.1 or WP_003644335.1 or WP_013355225.1.
- Acetyl-CoA + ACP ⇌ CoA + Acetyl-ACP in the cytosol. acetyl-CoA:[acyl-carrier-protein] S-acetyltransferase (EC 2.3.1.180), encoded by WP_003640409.1 or WP_003640707.1 or WP_013355225.1.
- H+ + Malonyl-acyl-carrierprotein- + Acetyl-ACP → CO2 + Acetoacetyl-ACP + ACP in the cytosol. Acyl-[acyl-carrier-protein]:malonyl-[acyl-carrier-protein] C-acyltransferase (decarboxylating) (EC 2.3.1.179, 2.3.1.41), encoded by WP_003640409.1 or WP_003640707.1 or WP_003644335.1 or WP_013355225.1.
- H+ + Myristoyl-ACP + Malonyl-acyl-carrierprotein- → CO2 + 3-oxohexadecanoyl-acp + ACP in the cytosol. Tetradecanoyl-[acyl-carrier protein]:malonyl-[acyl-carrier-protein] C-acyltransferase (decarboxylating) (EC 2.3.1.179, 2.3.1.41), encoded by WP_003640409.1 or WP_003640707.1 or WP_003644335.1 or WP_013355225.1.
- H+ + Dodecanoyl-ACP + Malonyl-acyl-carrierprotein- → CO2 + 3-oxotetradecanoyl-acp + ACP in the cytosol. dodecanoyl-[acyl-carrier-protein]:malonyl-[acyl-carrier-protein] C-acyltransferase (decarboxylating) (EC 2.3.1.179, 2.3.1.41), encoded by WP_003640409.1 or WP_003640707.1 or WP_003644335.1 or WP_013355225.1.
- H+ + Butyryl-ACP + Malonyl-acyl-carrierprotein- → CO2 + 3-Oxohexanoyl-[acp] + ACP in the cytosol. butyryl-[acyl-carrier protein]:malonyl-[acyl-carrier-protein] C-acyltransferase (decarboxylating) (EC 2.3.1.179, 2.3.1.41), encoded by WP_003640409.1 or WP_003640707.1 or WP_003644335.1 or WP_013355225.1.
- H+ + Decanoyl-ACP + Malonyl-acyl-carrierprotein- → CO2 + 3-oxododecanoyl-acp + ACP in the cytosol. Decanoyl-[acyl-carrier protein]:malonyl-[acyl-carrier-protein] C-acyltransferase (decarboxylating) (EC 2.3.1.179, 2.3.1.41), encoded by WP_003640409.1 or WP_003640707.1 or WP_003644335.1 or WP_013355225.1.
- H+ + Hexanoyl-ACP + Malonyl-acyl-carrierprotein- → CO2 + 3-oxooctanoyl-acp + ACP in the cytosol. hexanoyl-[acyl-carrier protein]:malonyl-[acyl-carrier-protein] C-acyltransferase (decarboxylating) (EC 2.3.1.179, 2.3.1.41), encoded by WP_003640409.1 or WP_003640707.1 or WP_003644335.1 or WP_013355225.1.
- H+ + Acetyl-CoA + Malonyl-acyl-carrierprotein- → CO2 + CoA + Acetoacetyl-ACP in the cytosol. beta-ketoacyl-ACP synthase (2) (EC 2.3.1.180), encoded by WP_003640409.1 or WP_013355225.1.
- Acetyl-CoA + Carboxybiotin-carboxyl-carrier protein → Malonyl-CoA + Holo-[carboxylase] in the cytosol. Acetyl-CoA:carbon-dioxide ligase (ADP-forming) (EC 2.1.3.15), encoded by (WP_003640417.1 or WP_003640918.1) and WP_003640418.1.

Genes: WP_003640417.1, WP_003640918.1, WP_003640418.1, WP_003640409.1, WP_003640707.1, WP_003644335.1, WP_013355225.1